Path2Models BMID000000142030: Phenylalanine, tyrosine and tryptophan biosynthesis
Organism: Prochlorococcus marinus (strain MIT 9515)
29 reactions and 18 genes.
The model assigns no subsystems; reactions are grouped by the KEGG pathway of their KEGG reaction, so a group may be only a fragment of its pathway. Arrows are two-way because the pipeline did not curate directions.

- H2O + D-glyceraldehyde 3-phosphate + L-tryptophan zwitterion ⇌ L-serine + (1S,2R)-1-C-(indol-3-yl)glycerol 3-phosphate(2-) in the intracellular. L-serine hydro-lyase [adding 1-C-(indol-3-yl)glycerol 3-phosphate; L-tryptophan and glyceraldehyde-3-phosphate-forming] (EC 4.2.1.20), encoded by trpB or trpA. KEGG R02722.
- indole + D-glyceraldehyde 3-phosphate ⇌ (1S,2R)-1-C-(indol-3-yl)glycerol 3-phosphate(2-) in the intracellular. (1S,2R)-1-C-(indol-3-yl)glycerol 3-phosphate D-glyceraldehyde-3-phosphate-lyase (EC 4.1.2.8, 4.2.1.20), encoded by trpA. KEGG R02340.
- H(+) + 1-(2-carboxylatophenylamino)-1-deoxy-D-ribulose 5-phosphate(3-) ⇌ CO(2) + H2O + (1S,2R)-1-C-(indol-3-yl)glycerol 3-phosphate(2-) in the intracellular. 1-(2-Carboxyphenylamino)-1-deoxy-D-ribulose-5-phosphate carboxy-lyase(cyclizing) (EC 4.1.1.48), encoded by trpC. KEGG R03508.
- H(+) + prephenate ⇌ CO(2) + H2O + keto-phenylpyruvate in the intracellular. prephenate hydro-lyase (decarboxylating; phenylpyruvate-forming) (EC 1.3.1.12, 4.2.1.51, 4.2.1.91), encoded by pheA. KEGG R01373.
- H(+) + L-arogenate(1-) ⇌ CO(2) + H2O + L-phenylalanine in the intracellular. L-arogenate hydro-lyase (decarboxylating; L-phenylalanine-forming) (EC 4.2.1.51, 4.2.1.91), encoded by pheA. KEGG R00691.
- CO(2) + NADPH + L-tyrosine zwitterion ⇌ NADP(+) + L-arogenate(1-) in the intracellular. L-arogenate:NADP+ oxidoreductase (EC 1.3.1.43, 1.3.1.78, 1.3.1.79), encoded by P9515_RS08385. KEGG R00733.
- NADH(2-) + CO(2) + L-tyrosine zwitterion ⇌ L-arogenate(1-) + NAD(+) in the intracellular. L-arogenate:NAD+ oxidoreductase (EC 1.3.1.43, 1.3.1.79), encoded by P9515_RS08385. KEGG R00732.
- H2O + NAD(+) + L-phenylalanine ⇌ H(+) + NADH(2-) + NH4(+) + keto-phenylpyruvate in the intracellular. L-phenylalanine:NAD+ oxidoreductase (deaminating) (EC 1.4.1.20, 1.4.1.9), encoded by P9515_RS01050 or P9515_RS03705. KEGG R00688.
- H(+) + NADH(2-) + 3-Dehydroshikimate ⇌ shikimate + NAD(+) in the intracellular. shikimate:NAD+ 3-oxidoreductase (EC 1.1.1.-, 1.1.1.25, 1.1.1.282), encoded by P9515_RS09115. KEGG R06847.
- H(+) + 3-phosphoshikimate + ADP ⇌ ATP + shikimate in the intracellular. ATP:shikimate 3-phosphotransferase (EC 2.7.1.71), encoded by P9515_RS00585. KEGG R02412.
- H(+) + NADPH + 3-Dehydroshikimate ⇌ NADP(+) + shikimate in the intracellular. Shikimate:NADP+ 3-oxidoreductase (EC 1.1.1.25, 1.1.1.282), encoded by P9515_RS09115. KEGG R02413.
- 3-Dehydroshikimate + pyrroloquinoline quinol(3-) ⇌ pyrroloquinoline quinone + shikimate in the intracellular. Shikimate:pyrroloquinoline-quinone 3-oxidoreductase (EC 1.1.5.8, 1.1.99.25), encoded by P9515_RS09115. KEGG R02415.
- H(+) + anthranilate + H2O + pyruvate ⇌ NH4(+) + chorismate(2-) in the intracellular. chorismate pyruvate-lyase (amino-accepting; anthranilate-forming) (EC 4.1.3.27), encoded by P9515_RS08450. KEGG R00985.
- chorismate(2-) + phosphate ⇌ 5-O-(1-carboxylatovinyl)-3-phosphonatoshikimate in the intracellular. 5-O-(1-Carboxyvinyl)-3-phosphoshikimate phosphate-lyase (chorismate-forming) (EC 4.2.3.5), encoded by aroC. KEGG R01714.
- 3-phosphoshikimate + phosphoenolpyruvate ⇌ 5-O-(1-carboxylatovinyl)-3-phosphonatoshikimate + phosphate in the intracellular. Phosphoenolpyruvate:3-phosphoshikimate 5-O-(1-carboxyvinyl)-transferase (EC 2.5.1.19), encoded by aroA. KEGG R03460.
- H(+) + anthranilate + pyruvate + L-glutamate ⇌ chorismate(2-) + L-glutamine zwitterion in the intracellular. Chorismate pyruvate-lyase (amino-accepting) (EC 4.1.3.27), encoded by P9515_RS08450. KEGG R00986.
- chorismate(2-) ⇌ prephenate in the intracellular. Chorismate pyruvatemutase (EC 5.4.99.5), encoded by aroH. KEGG R01715.
- H2O + dioxygen + L-phenylalanine ⇌ NH4(+) + keto-phenylpyruvate + hydrogen peroxide in the intracellular. L-Phenylalanine:oxygen oxidoreductase (deaminating) (EC 1.4.3.2), encoded by P9515_RS01050 or P9515_RS03705. KEGG R00689.
- H(+) + H2O + dioxygen + L-tyrosine zwitterion ⇌ H(+) + NH4(+) + 3-(4-hydroxyphenyl)pyruvate + hydrogen peroxide in the intracellular. L-Tyrosine:oxygen oxidoreductase (deaminating) (EC 1.4.3.2), encoded by P9515_RS01050 or P9515_RS03705. KEGG R00729.
- 2-oxoglutarate + L-tyrosine zwitterion ⇌ 3-(4-hydroxyphenyl)pyruvate + L-glutamate in the intracellular. L-tyrosine:2-oxoglutarate aminotransferase (EC 2.6.1.1, 2.6.1.5, 2.6.1.57, 2.6.1.9), encoded by P9515_RS03705 or P9515_RS01050. KEGG R00734.
- pyruvate + L-tyrosine zwitterion ⇌ 3-(4-hydroxyphenyl)pyruvate + L-alanine zwitterion in the intracellular. L-tyrosine:pyruvate aminotransferase (EC 2.6.1.58), encoded by P9515_RS01050 or P9515_RS03705. KEGG R09254.
- pyruvate + L-phenylalanine ⇌ keto-phenylpyruvate + L-alanine zwitterion in the intracellular. L-phenylalanine:pyruvate aminotransferase (EC 2.6.1.58), encoded by P9515_RS01050 or P9515_RS03705. KEGG R00692.
- 2-oxoglutarate + L-phenylalanine ⇌ keto-phenylpyruvate + L-glutamate in the intracellular. L-Phenylalanine:2-oxoglutarate aminotransferase (EC 2.6.1.1, 2.6.1.24, 2.6.1.42, 2.6.1.5, 2.6.1.57, 2.6.1.58, 2.6.1.60, 2.6.1.7, 2.6.1.9), encoded by P9515_RS01050 or P9515_RS03705. KEGG R00694.
- H2O + L-tryptophan zwitterion ⇌ indole + L-serine in the intracellular. L-serine hydro-lyase (adding indole; L-tryptophan-forming) (EC 4.2.1.122, 4.2.1.20), encoded by trpB or trpA. KEGG R00674.
- H2O + D-erythrose 4-phosphate(2-) + phosphoenolpyruvate ⇌ 7-phospho-2-dehydro-3-deoxy-D-arabino-heptonate + phosphate in the intracellular. Phosphoenolpyruvate:D-erythrose-4-phosphate C-(1-carboxyvinyl)transferase (phosphate hydrolysing, 2-carboxy-2-oxoethyl-forming) (EC 2.5.1.54, 4.1.2.15), encoded by P9515_RS09085. KEGG R01826.
- (-)-3-dehydroquinate + phosphate ⇌ 7-phospho-2-dehydro-3-deoxy-D-arabino-heptonate in the intracellular. 2-Dehydro-3-deoxy-D-arabino-heptonate 7-phosphate phosphate-lyase (cyclyzing) (EC 4.2.3.4, 4.6.1.3), encoded by aroB. KEGG R03083.
- anthranilate + 5-phosphoribosyl diphosphate ⇌ diphosphate(3-) + N-(5-phosphonato-beta-D-ribosyl)anthranilate in the intracellular. N-(5-Phospho-D-ribosyl)anthranilate:pyrophosphate phosphoribosyl-transferase (EC 2.4.2.18), encoded by trpD. KEGG R01073.
- N-(5-phosphonato-beta-D-ribosyl)anthranilate ⇌ 1-(2-carboxylatophenylamino)-1-deoxy-D-ribulose 5-phosphate(3-) in the intracellular. N-(5-Phospho-beta-D-ribosyl)anthranilate ketol-isomerase (EC 5.3.1.24), encoded by P9515_RS02980. KEGG R03509.
- H2O + 3-Dehydroshikimate ⇌ (-)-3-dehydroquinate in the intracellular. 3-Dehydroquinate hydro-lyase (EC 4.2.1.10), encoded by aroQ. KEGG R03084.

Genes: trpB, trpA, P9515_RS03705, P9515_RS01050, P9515_RS09085, aroC, trpC, P9515_RS02980, trpD, P9515_RS08450, aroH, pheA, aroA, P9515_RS00585, P9515_RS09115, aroQ, aroB, P9515_RS08385